Fatty acid elongation in Taylorella equigenitalis (strain MCE9)
Subsystem of Path2Models BMID000000142020, a genome-scale metabolic model of Taylorella equigenitalis (strain MCE9). It holds 6 reactions and 1 gene.
The model assigns no subsystems; reactions are grouped by the KEGG pathway of their KEGG reaction, so a group may be only a fragment of its pathway. Arrows are two-way because the pipeline did not curate directions.

1. hexadecanoyl-CoA:NADP+ trans-2-oxidoreductase, EC 1.3.1.38, 1.3.1.8
   H(+) + (E)-hexadec-2-enoyl-CoA + NADPH <=> NADP(+) + palmitoyl-CoA  (intracellular)
   Genes: TEQUI_0592

2. trans-Tetradec-2-enoyl-CoA reductase, EC 1.3.1.38, 1.3.1.8
   H(+) + NADPH + trans-tetradec-2-enoyl-CoA <=> myristoyl-CoA(4-) + NADP(+)  (intracellular)
   Genes: TEQUI_0592

3. trans-Dodec-2-enoyl-CoA reductase, EC 1.3.1.38, 1.3.1.8
   H(+) + NADPH + trans-dodec-2-enoyl-CoA(4-) <=> lauroyl-CoA(4-) + NADP(+)  (intracellular)
   Genes: TEQUI_0592

4. trans-Dec-2-enoyl-CoA reductase, EC 1.3.1.38, 1.3.1.8
   H(+) + trans-dec-2-enoyl-CoA + NADPH <=> decanoyl-CoA + NADP(+)  (intracellular)
   Genes: TEQUI_0592

5. trans-Oct-2-enoyl-CoA reductase, EC 1.3.1.38, 1.3.1.8
   H(+) + NADPH + trans-oct-2-enoyl-CoA <=> octanoyl-CoA(4-) + NADP(+)  (intracellular)
   Genes: TEQUI_0592

6. trans-Hex-2-enoyl-CoA reductase, EC 1.3.1.38, 1.3.1.8
   H(+) + NADPH + trans-hex-2-enoyl-CoA <=> NADP(+) + hexanoyl-CoA  (intracellular)
   Genes: TEQUI_0592